(R)- and (S)-3-hydroxybutanoate biosynthesis (engineered) in an organism or community that the file does not name
Subsystem of filtered-Reactions.tbl (DriesClose/Validation-PaRMMoSaHN), a genome-scale metabolic model of an organism or community that the file does not name. It holds 11 reactions and 3 genes.

- 2 Acetyl-CoA <-> CoA + Acetoacetyl-CoA in the cytosol. Acetyl-CoA:acetyl-CoA C-acetyltransferase (EC 2.3.1.16, 2.3.1.9), encoded by KDHFCO_04870 or KDHFCO_10185.
- H+ + NADPH + Acetoacetyl-CoA -> NADP + (R)-3-Hydroxybutanoyl-CoA in the cytosol. (R)-3-Hydroxybutanoyl-CoA:NADP+ oxidoreductase (EC 1.1.1.36), encoded by KDHFCO_09250.
- 2 H+ + NADPH + Acetoacetyl-CoA -> NADP + 3-Hydroxybutanoyl-CoA in the cytosol. (S)-3-Hydroxybutanoyl-CoA:NADP+ oxidoreductase (EC 1.1.1.36), encoded by KDHFCO_09250.
- NAD + M_3_Hydroxybutyryl_CoA <-> 2 H+ + NADH + Acetoacetyl-CoA in the cytosol. 3_Hydroxybutyryl_CoA_reductase (EC 1.1.1.36), encoded by KDHFCO_09250.
- Acetyl-CoA + Butyryl-CoA <-> CoA + 3-Oxohexanoyl-CoA in the cytosol. butanoyl-CoA:acetyl-CoA C-butanoyltransferase (EC 2.3.1.9, 2.3.1.16), encoded by KDHFCO_04870 or KDHFCO_10185.
- H+ + NADPH + 3-Oxohexanoyl-CoA <-> NADP + (R)-Hydroxyhexanoyl-CoA in the cytosol. (3R)-3-Hydroxyacyl-CoA:NADP+ oxidoreductase (EC 1.1.1.36), encoded by KDHFCO_09250.
- NADP + (R)-3-Hydroxyacyl-CoA <-> H+ + NADPH + 3-Oxoacyl-CoA in the cytosol. (3R)-3-Hydroxyacyl-CoA:NADP+ oxidoreductase (EC 1.1.1.36), encoded by KDHFCO_09250.
- H+ + NADPH + 3-Oxodecanoyl-CoA <-> NADP + (R)-Hydroxydecanoyl-CoA in the cytosol. (3R)-3-Hydroxyacyl-CoA:NADP+ oxidoreductase (EC 1.1.1.36), encoded by KDHFCO_09250.
- H+ + NADPH + 3-Oxododecanoyl-CoA <-> NADP + (R)-3-Hydroxydodecanoyl-CoA in the cytosol. (R)-Hydroxyacyl-CoA:NADP oxidoreductase (EC 1.1.1.36), encoded by KDHFCO_09250.
- H+ + NADPH + 3-Oxotetradecanoyl-CoA <-> NADP + (R)-3-hydroxytetradecanoyl-coa in the cytosol. (3R)-3-Hydroxyacyl-CoA:NADP+ oxidoreductase (EC 1.1.1.36), encoded by KDHFCO_09250.
- H+ + NADPH + 3-Oxooctanoyl-CoA <-> NADP + (R)-Hydroxyoctanoyl-CoA in the cytosol. (3R)-3-Hydroxyacyl-CoA:NADP+ oxidoreductase (EC 1.1.1.36), encoded by KDHFCO_09250.

Genes: KDHFCO_04870, KDHFCO_10185, KDHFCO_09250